One subsystem of AGORA2 Escherichia coli 99 1781, a genome-scale metabolic model of Escherichia coli 99 1781, version 2.01: 15 reactions and 20 genes.

reaction | equation | compartment | EC | gene rule | PMID
3,4-Dihydroxy-2-butanone-4-phosphate synthase | D-ribulose 5-phosphate(2-) -> 3,4-dihydroxy-2-butanone 4-phosphate + Formate + proton | cytosol | 4.1.99.12 | 1005439.3.3991_6.peg | -
riboflavin synthase | 4-(1-D-Ribitylamino)-5-aminouracil + 3,4-dihydroxy-2-butanone 4-phosphate -> 6,7-Dimethyl-8-(1-D-ribityl)lumazine + 2 Water + hydrogenphosphate | cytosol | 2.5.1.9 | 1005439.3.651_8.peg | -
riboflavin synthase | 2 6,7-Dimethyl-8-(1-D-ribityl)lumazine -> 4-(1-D-Ribitylamino)-5-aminouracil + Riboflavin | cytosol | 2.5.1.9 | 1005439.3.2301_10.peg | -
Riboflavin Kinase | ATP + Riboflavin -> ADP + FMN + proton | cytosol | 2.7.1.26 | 1005439.3.202_19_17.peg | -
Acid Phosphatase (FMN) | FMN + Water -> hydrogenphosphate + Riboflavin | cytosol | 3.1.3.2 | WP_000985542.1 or WP_000114286.1 | -
FMN Adenylyltransferase | ATP + FMN + proton -> Flavin adenine dinucleotide oxidized + Diphosphate | cytosol | 2.7.7.2 | 1005439.3.202_19_17.peg | -
FMN reductase | FMN + proton + Nicotinamide adenine dinucleotide - reduced -> Reduced FMN + Nicotinamide adenine dinucleotide | cytosol | 1.5.1.29 | BC65_RS18165 or WP_001028088.1 | -
diaminohydroxyphosphoribosylaminopryrimidine deaminase (25drapp) | 2,5-Diamino-6-(ribosylamino)-4-(3H)-pyrimidinone 5-phosphate + Water + proton -> 5-Amino-6-(5-phosphoribosylamino)uracil + Ammonium | cytosol | 3.5.4.26 | 1005439.3.650_2_5.peg | -
5-amino-6-(5-phosphoribosylamino)uracil reductase | 5-Amino-6-(5-phosphoribosylamino)uracil + proton + Nicotinamide adenine dinucleotide phosphate - reduced -> 5-Amino-6-(5-phosphoribitylamino)uracil + Nicotinamide adenine dinucleotide phosphate | cytosol | 1.1.1.193 | 1005439.3.650_2_5.peg | -
pyrimidine phosphatase | 5-Amino-6-(5-phosphoribitylamino)uracil + Water -> 4-(1-D-Ribitylamino)-5-aminouracil + hydrogenphosphate | cytosol | 3.1.3.- | WP_001302045.1 | -
Ferroxidase | 4 Fe2+ + 4 proton + O2 -> 4 Fe3+ + 2 Water | cytosol | 1.16.3.1 | BC65_RS18825 | -
GTP cyclohydrolase II | GTP + 3 Water -> 2,5-Diamino-6-hydroxy-4-(5-phosphoribosylamino)-pyrimidine + Formate + 2 proton + Diphosphate | cytosol | 3.5.4.25 | 1005439.3.1914.peg | -
diaminohydroxyphosphoribosylaminopyrimidine deaminase | 2,5-Diamino-6-hydroxy-4-(5-phosphoribosylamino)-pyrimidine + Water + proton -> 5-Amino-6-(5-phosphoribosylamino)uracil + Ammonium | cytosol | 3.5.4.26 | (BC65_RS20855 and BC65_RS20855) or (WP_000012247.1 or BC65_RS06605) | -
GTP diphosphokinase | ATP + GTP -> AMP + Guanosine 3-diphosphate 5-triphosphate + proton | cytosol | 2.7.6.5 | BC65_RS07150 or BC65_RS03255 or WP_000226815.1 | -
5-Nucleotidase (dTMP) | Water + NMN -> hydrogenphosphate + N-Ribosylnicotinamide | cytosol | 3.1.3.35, 3.1.3.5, 3.1.3.89 | BC65_RS20515 or BC65_RS01070 | -

Subsystem: Vitamin B2 metabolism